Methane metabolism in Mycobacterium bovis (strain BCG / Pasteur 1173P2)
Subsystem of Path2Models BMID000000140720, a genome-scale metabolic model of Mycobacterium bovis (strain BCG / Pasteur 1173P2). It holds 30 reactions and 68 genes.
The model assigns no subsystems; reactions are grouped by the KEGG pathway of their KEGG reaction, so a group may be only a fragment of its pathway. Arrows are two-way because the pipeline did not curate directions.

1. D-fructose-1,6-bisphosphate D-glyceraldehyde-3-phosphate-lyase (glycerone-phosphate-forming), EC 4.1.2.13
   D-fructofuranose 1,6-bisphosphate(4-) ⇌ D-glyceraldehyde 3-phosphate + glycerone phosphate  (intracellular)
   Genes: BCG_0401c or MetaCyc_GJW7_407_MONOMER

2. ATP:D-fructose-6-phosphate 1-phosphotransferase, EC 2.7.1.11
   H(+) + D-fructofuranose 1,6-bisphosphate(4-) + ADP ⇌ ATP + beta-D-fructofuranose 6-phosphate(2-)  (intracellular)
   Genes: BCG_2048c or BCG_3032c or BCG_1159c or MetaCyc_GJW7_2075_MONOMER or MetaCyc_GJW7_3074_MONOMER

3. D-Fructose-1,6-bisphosphate 1-phosphohydrolase, EC 3.1.3.11
   H2O + D-fructofuranose 1,6-bisphosphate(4-) ⇌ beta-D-fructofuranose 6-phosphate(2-) + phosphate  (intracellular)
   Genes: BCG_1159c or BCG_2048c or BCG_3032c or MetaCyc_GJW7_1179_MONOMER

4. 3-Phosphoserine:2-oxoglutarate aminotransferase, EC 2.6.1.52
   2-oxoglutarate + O-phospho-L-serine ⇌ 3-phospho-hydroxypyruvate + L-glutamate  (intracellular)
   Genes: BCG_0936c or MetaCyc_GJW7_951_MONOMER

5. 3-Phospho-D-glycerate:NAD+ 2-oxidoreductase, EC 1.1.1.95
   H(+) + NADH(2-) + 3-phospho-hydroxypyruvate ⇌ 3-phospho-D-glycerate + NAD(+)  (intracellular)
   Genes: BCG_0778c or BCG_3017c or MetaCyc_GJW7_788_MONOMER or MetaCyc_GJW7_3059_MONOMER

6. 2-Phospho-D-glycerate 2,3-phosphomutase, EC 5.4.2.1, 5.4.2.4
   3-phospho-D-glycerate ⇌ 2-phospho-D-glycerate  (intracellular)
   Genes: BCG_0530 or BCG_2246c or BCG_2435c or BCG_3241 or BCG_3334 or BCG_3900c or MetaCyc_GJW7_3951_MONOMER or MetaCyc_GJW7_536_MONOMER or MetaCyc_GJW7_2466_MONOMER or MetaCyc_GJW7_3285_MONOMER or MetaCyc_GJW7_3378_MONOMER

7. 2-phospho-D-glycerate hydro-lyase (phosphoenolpyruvate-forming), EC 4.2.1.11
   H2O + phosphoenolpyruvate ⇌ 2-phospho-D-glycerate  (intracellular)
   Genes: BCG_1080 or MetaCyc_GJW7_1099_MONOMER

8. ATP:(R)-glycerate 2-phosphotransferase, EC 2.7.1.165, 2.7.1.31
   H(+) + 2-phospho-D-glycerate + ADP ⇌ D-glycerate + ATP  (intracellular)
   Genes: MetaCyc_GJW7_2248_MONOMER

9. (S)-malate:NAD+ oxidoreductase, EC 1.1.1.299, 1.1.1.37, 1.1.1.38
   H(+) + NADH(2-) + oxaloacetate ⇌ NAD(+) + (S)-malate  (intracellular)
   Genes: BCG_1300 or MetaCyc_GJW7_1320_MONOMER

10. S-(hydroxymethyl)glutathione dehydrogenase, EC 1.-.-.-, 1.1.1.284
   H(+) + NADH(2-) + S-formylglutathionate(1-) ⇌ S-(hydroxymethyl)glutathione(1-) + NAD(+)  (intracellular)
   Genes: BCG_0813c or BCG_3111

11. methanol:NAD+ oxidoreductase, EC 1.1.1.244
   H(+) + NADH(2-) + formaldehyde ⇌ methanol + NAD(+)  (intracellular)
   Genes: BCG_1947c

12. Methanol:oxygen oxidereductase, EC 1.1.3.13
   hydrogen peroxide + formaldehyde ⇌ methanol + dioxygen  (intracellular)
   Genes: BCG_1947c

13. methanol:ferricytochrome-c oxidoreductase, EC 1.1.2.7
   2 H(+) + 2 ferrocytochrome c + formaldehyde ⇌ methanol + 2 ferricytochrome c  (intracellular)
   Genes: BCG_1947c

14. Formate:NAD+ oxidoreductase, EC 1.2.1.2
   formate + NAD(+) ⇌ NADH(2-) + CO(2)  (intracellular)
   Genes: MetaCyc_GJW7_123_MONOMER or MetaCyc_GJW7_2961_MONOMER

15. pyruvate:ferredoxin 2-oxidoreductase (CoA-acetylating), EC 1.2.7.-, 1.2.7.1
   H(+) + CO(2) + reduced ferredoxin + acetyl-CoA(4-) ⇌ CoA + oxidized ferredoxin + pyruvate  (intracellular)
   Genes: BCG_0502 or BCG_0848c or BCG_0895 or BCG_2258 or BCG_2515c or BCG_2516c or BCG_2517c or BCG_3368c

16. ATP:pyruvate,water phosphotransferase, EC 2.7.9.2
   H2O + pyruvate + ATP ⇌ 2 H(+) + AMP + phosphoenolpyruvate + phosphate  (intracellular)
   Genes: BCG_1655

17. phosphate:oxaloacetate carboxy-lyase (adding phosphate;phosphoenolpyruvate-forming), EC 4.1.1.31
   H(+) + oxaloacetate + phosphate ⇌ CO(2) + H2O + phosphoenolpyruvate  (intracellular)
   Genes: BCG_0248

18. L-glutamate:coenzyme F420-0 ligase (GDP-forming), EC 6.3.2.31
   H(+) + F420-0(2-) + GTP + L-glutamate ⇌ H(+) + coenzyme F420-1(3-) + GDP(2-) + phosphate  (intracellular)
   Genes: BCG_3291

19. L-glutamate:coenzyme F420-1 ligase (GDP-forming), EC 6.3.2.34
   H(+) + coenzyme F420-1(3-) + GTP + L-glutamate ⇌ H(+) + GDP(2-) + coenzyme gamma-F420-2(4-) + phosphate  (intracellular)
   Genes: BCG_3291

20. O-phospho-L-serine phosphohydrolase, EC 3.1.3.2, 3.1.3.26, 3.1.3.3, 3.1.3.8
   H2O + O-phospho-L-serine ⇌ L-serine + phosphate  (intracellular)
   Genes: BCG_3066c or MetaCyc_GJW7_554_MONOMER or MetaCyc_GJW7_3107_MONOMER

21. 5,10-Methylenetetrahydrofolate:glycine hydroxymethyltransferase, EC 2.1.2.1
   (6R)-5,10-methylenetetrahydrofolate + H2O + glycine ⇌ L-serine + (6S)-5,6,7,8-tetrahydrofolate  (intracellular)
   Genes: BCG_0101c or BCG_1153 or BCG_2227c or MetaCyc_GJW7_107_MONOMER or MetaCyc_GJW7_1173_MONOMER

22. 5,10-methylenetetrahydromethanopterin:glycine hydroxymethyltransferase, EC 2.1.2.-, 2.1.2.1
   H2O + glycine + 5,10-methylenetetrahydromethanopterin(3-) ⇌ L-serine + 5,6,7,8-tetrahydromethanopterin(3-)  (intracellular)
   Genes: BCG_0101c or BCG_1153

23. carbon monoxide dehydrogenase/acetyl-CoA synthase (CODH/ACS), EC 1.2.7.4, 1.2.99.2, 2.1.1.245, 2.3.1.-, 2.3.1.169
   H(+) + acetyl-CoA(4-) + 5,6,7,8-tetrahydromethanopterin(3-) ⇌ CoA + 5-methyl-5,6,7,8-tetrahydromethanopterin + carbon monoxide(1+)  (intracellular)
   Genes: BCG_0411c or BCG_0412c or BCG_0413c

24. L-Serine:glyoxylate aminotransferase, EC 2.6.1.45
   L-serine + glyoxylate ⇌ glycine + 3-hydroxypyruvate  (intracellular)
   Genes: BCG_0101c or BCG_1153

25. acetyl-CoA:phosphate acetyltransferase, EC 2.3.1.8
   CoA + acetyl phosphate(2-) ⇌ acetyl-CoA(4-) + phosphate  (intracellular)
   Genes: BCG_0447 or MetaCyc_GJW7_453_MONOMER

26. Acetate:CoA ligase (AMP-forming), EC 6.2.1.1
   diphosphate(3-) + AMP + acetyl-CoA(4-) ⇌ CoA + acetate + ATP  (intracellular)
   Genes: BCG_3725 or MetaCyc_GJW7_3769_MONOMER

27. ATP:acetate phosphotransferase, EC 2.7.2.1, 2.7.2.15
   acetyl phosphate(2-) + ADP ⇌ acetate + ATP  (intracellular)
   Genes: BCG_0448 or MetaCyc_GJW7_454_MONOMER

28. (2S)-lactyl-2-diphospho-5'-guanosine:7,8-didemethyl-8-hydroxy-5-deazariboflavin lactylphosphotransferase, EC 2.7.8.28
   H(+) + GMP(3-) + F420-0(2-) ⇌ 7,8-didemethyl-8-hydroxy-5-deazariboflavin + L-lactyl-2-diphospho-5'-guanosine  (intracellular)
   Genes: BCG_3290 or MetaCyc_GJW7_3334_MONOMER

29. 4-hydroxyphenylpyruvate:5-amino-6-(D-ribitylamino)uracil 4-hydroxybenzyltransferase, EC 2.5.1.77
   3 H(+) + NH4(+) + 7,8-didemethyl-8-hydroxy-5-deazariboflavin + oxalate(2-) + 2 5'-deoxyadenosine + 2 L-methionine zwitterion ⇌ H(+) + 3-(4-hydroxyphenyl)pyruvate + 2 S-adenosyl-L-methionine + H2O + 5-amino-6-(D-ribitylamino)uracil  (intracellular)
   Genes: MetaCyc_GJW7_1256_MONOMER

30. GTP:2-phospho-L-lactate guanylyltransferase, EC 2.7.7.68
   H(+) + (2S)-2-phospholactate + GTP ⇌ diphosphate(3-) + L-lactyl-2-diphospho-5'-guanosine  (intracellular)
   Genes: BCG_3004 or MetaCyc_GJW7_3044_MONOMER